AGORA2 Escherichia fergusonii B253: Citric acid cycle
Organism: Escherichia fergusonii B253
25 reactions and 44 genes.

1. aconitase (half-reaction A, Citrate hydro-lyase) (ACONTa), EC 4.2.1.3
   Citrate <=> cis-Aconitate + H2O  (cytosol)
   Genes: ERIG_RS08245 or (ERIG_RS14340 and ERIG_RS14340)

2. aconitase (half-reaction B, Isocitrate hydro-lyase) (ACONTb), EC 4.2.1.3
   cis-Aconitate + H2O <=> Isocitrate  (cytosol)
   Genes: ERIG_RS08245 or (ERIG_RS14340 and ERIG_RS14340)

3. isocitrate dehydrogenase NAD irreversible (ICDHxi)
   Isocitrate + NAD+ => 2-Oxoglutarate + CO2 + NADH  (cytosol)

4. 2-oxoglutarate dehydrogenase (r0163c), EC 1.2.4.2
   2-Oxoglutarate + H+ + Thiamine diphosphate => 3-Carboxy-1-hydroxypropyl-ThPP + CO2  (cytosol)
   Genes: 550694.3.2896_13.peg or 550694.3.3385_13.peg or 550694.3.3386_12.peg or 550694.3.3387_11.peg or 550694.3.875_11.peg or 550694.3.876_12.peg

5. 3-Carboxy-1-hydroxypropyl-ThPP:lipoamide (3CARLPDH), EC 1.2.4.2
   3-Carboxy-1-hydroxypropyl-ThPP + lipoamide <=> S-Succinyldihydrolipoamide + Thiamine diphosphate  (cytosol)
   Genes: 550694.3.2896_13.peg or 550694.3.3385_13.peg or 550694.3.3386_12.peg or 550694.3.3387_11.peg or 550694.3.875_11.peg or 550694.3.876_12.peg

6. Isocitrate Dehydrogenase (NADP) (ICDHy), EC 1.1.1.42
   Isocitrate + NADP+ => 2-Oxoglutarate + CO2 + NADPH  (cytosol)
   Genes: 550694.3.1510_7.peg

7. Isocitrate lyase (ICL), EC 4.1.3.1
   Isocitrate => glyoxylate + Succinate  (cytosol)
   Genes: 550694.3.3468_41.peg

8. succinate dehydrogenase (SUCD1i)
   FAD + Succinate => FADH2 + Fumarate  (cytosol)
   Genes: ERIG_RS18020 or ERIG_RS18015 or ((ERIG_RS06225 or ERIG_RS18005) and (ERIG_RS06230 or ERIG_RS06495 or ERIG_RS18010) and unknown gene) or ERIG_RS06215 or ERIG_RS06220

9. fumarate reductase (FRD2), EC 1.3.99.1
   Fumarate + Menaquinol 8 => Menaquinone 8 + Succinate  (cytosol)
   Genes: 550694.3.3326_24.peg or 550694.3.3327_26.peg

10. Malate dehydrogenase (menaquinone 8 as acceptor) (MDH3), EC 1.1.5.4
   L-malate + Menaquinone 8 => Menaquinol 8 + Oxaloacetate  (cytosol)
   Genes: 550694.3.2443_40.peg

11. Malate Dehydrogenase (MDH), EC 1.1.1.299, 1.1.1.37
   L-malate + NAD+ <=> H+ + NADH + Oxaloacetate  (cytosol)
   Genes: 550694.3.293_38.peg or 550694.3.3381_38.peg or 550694.3.36_38.peg or 550694.3.953_38.peg

12. Oxaloacetate synthase, reversible (OAASr), EC 2.3.3.1, 2.3.3.3, 4.1.3.7
   Citrate + CoA + H+ <=> Acetyl-CoA + H2O + Oxaloacetate  (cytosol)
   Genes: 550694.3.869.peg

13. phosphoenolpyruvate carboxykinase (PPCK), EC 4.1.1.49
   ATP + Oxaloacetate => ADP + CO2 + Phosphoenolpyruvate  (cytosol)
   Genes: ERIG_RS05000

14. succinate dehydrogenase (irreversible) (menaquinone8) (SUCDimq)
   Menaquinone 8 + Succinate => Fumarate + Menaquinol 8  (cytosol)
   Genes: 550694.3.871_29.peg or 550694.3.872_33.peg

15. fumarate reductase (FRD3), EC 1.3.99.1
   2-Demethylmenaquinol 8 + Fumarate => 2-Demethylmenaquinone 8 + Succinate  (cytosol)
   Genes: 550694.3.3326_24.peg or 550694.3.3327_26.peg

16. succinate dehydrogenase (irreversible) (SUCDi), EC 1.3.5.2
   Ubiquinone-8 + Succinate => Fumarate + Ubiquinol-8  (cytosol)
   Genes: 550694.3.871_29.peg or 550694.3.872_33.peg

17. fumarate reductase (FRD7), EC 1.3.99.1
   Fumarate + Ubiquinol-8 => Ubiquinone-8 + Succinate  (cytosol)

18. succinyl-CoA synthetase (ADP-forming) (SUCOAS), EC 6.2.1.5
   ATP + CoA + Succinate <=> ADP + phosphate + Succinyl-CoA  (cytosol)
   Genes: 550694.3.3383_20.peg or 550694.3.3384_21.peg or 550694.3.877_21.peg or 550694.3.878_20.peg

19. succinyl-CoA:enzyme N6-(dihydrolipoyl)lysine S-succinyltransferase, irreversible (r0556ci)
   dihydrolipoamide + Succinyl-CoA => S-Succinyldihydrolipoamide + CoA  (cytosol)
   Genes: 550694.3.2896_13.peg or 550694.3.3385_13.peg or 550694.3.3386_12.peg or 550694.3.3387_11.peg or 550694.3.875_11.peg or 550694.3.876_12.peg

20. Fumarase (FUM), EC 4.2.1.2
   Fumarate + H2O <=> L-malate  (cytosol)
   Genes: 550694.3.1873_36.peg or 550694.3.1874_34.peg or 550694.3.3341_36.peg or 550694.3.3354_35.peg or 550694.3.880_34.peg

21. (S)-Malate:FAD oxidoreductase, irreversible (MALFADOi)
   FAD + L-malate => FADH2 + Oxaloacetate  (cytosol)
   Genes: ERIG_RS10470

22. Malate dehydrogenase (ubiquinone 8 as acceptor) (MDH2), EC 1.1.5.4
   L-malate + Ubiquinone-8 => Oxaloacetate + Ubiquinol-8  (cytosol)
   Genes: 550694.3.2443_40.peg

23. malic enzyme (NAD) (ME1), EC 1.1.1.38
   L-malate + NAD+ => CO2 + NADH + Pyruvate  (cytosol)
   Genes: ERIG_RS13495

24. Citrate Lyase (CITL), EC 4.1.3.6
   Citrate => Acetate + Oxaloacetate  (cytosol)
   Genes: ERIG_RS07740 or ERIG_RS07745 or ERIG_RS07735

25. succinate dehyrdogenase (SUCD4), EC 1.3.99.1
   FADH2 + Ubiquinone-8 <=> FAD + Ubiquinol-8  (cytosol)
   Genes: ((ERIG_RS18005 or ERIG_RS06225) and (ERIG_RS18010 or ERIG_RS06495 or ERIG_RS06230)) or ERIG_RS18020 or ERIG_RS18015

Genes: 550694.3.2896_13.peg, 550694.3.3385_13.peg, 550694.3.3386_12.peg, 550694.3.3387_11.peg, 550694.3.875_11.peg, 550694.3.876_12.peg, ERIG_RS08245, ERIG_RS14340, ERIG_RS07740, ERIG_RS07745, ERIG_RS07735, 550694.3.3326_24.peg, 550694.3.3327_26.peg, 550694.3.1873_36.peg, 550694.3.1874_34.peg, 550694.3.3341_36.peg, 550694.3.3354_35.peg, 550694.3.880_34.peg, 550694.3.1510_7.peg, 550694.3.3468_41.peg, ERIG_RS10470, 550694.3.293_38.peg, 550694.3.3381_38.peg, 550694.3.36_38.peg, 550694.3.953_38.peg, 550694.3.2443_40.peg, ERIG_RS13495, 550694.3.869.peg, ERIG_RS05000, ERIG_RS18020, ERIG_RS18015, ERIG_RS06225, ERIG_RS18005, ERIG_RS06230, ERIG_RS06495, ERIG_RS18010, ERIG_RS06215, ERIG_RS06220, 550694.3.871_29.peg, 550694.3.872_33.peg, 550694.3.3383_20.peg, 550694.3.3384_21.peg, 550694.3.877_21.peg, 550694.3.878_20.peg